methylgallate degradation in an organism or community that the file does not name
Subsystem of EL (cumbof/muODE), a genome-scale metabolic model of an organism or community that the file does not name. It holds 4 reactions and 1 gene.

- H+ + Oxaloacetate -> CO2 + Pyruvate in the cytosol. oxaloacetate carboxy-lyase (pyruvate-forming) (EC 4.1.1.112), encoded by CP001726_1_2538.
- (2R)-2-hydroxy-4-oxopentanedioate <-> Pyruvate + Glyoxalate in the cytosol. D-4-Hydroxy-2-oxoglutarate glyoxylate-lyase (EC 4.1.1.112), encoded by CP001726_1_2538.
- H+ + enol-Oxaloacetate -> CO2 + Pyruvate in the cytosol. 2-Hydroxyethylenedicarboxylate carboxy-lyase (pyruvate-forming) (EC 4.1.1.112), encoded by CP001726_1_2538.
- H+ + Methyloxaloacetate -> CO2 + 2-Oxobutyrate in the cytosol. methyloxaloacetate carboxy-lyase (2-oxobutanoate-forming) (EC 4.1.1.112), encoded by CP001726_1_2538.